A KEGG organism pathway
Organism: Chlorobium phaeobacteroides DSM 266 (Prokaryotes > Bacteria > Chlorobiota > Chlorobium)
Projected from a reference pathway through KEGG orthologs, so not all of it need apply to this organism.

Reaction sequence 1:
Step 1: Pyruvate => (S)-2-Acetolactate. (S)-2-Acetolactate + CO2 <=> 2 Pyruvate (R00226, EC 2.2.1.6). Catalysed by acetolactate synthase I/II/III large subunit: Cpha266_0853; acetolactate synthase I/III small subunit: Cpha266_0852.
Step 2: (S)-2-Acetolactate <=> 3-Hydroxy-3-methyl-2-oxobutanoic acid (R05071, EC 1.1.1.86). Catalysed by ketol-acid reductoisomerase: Cpha266_0851.
Step 3: 3-Hydroxy-3-methyl-2-oxobutanoic acid => (R)-2,3-Dihydroxy-3-methylbutanoate. (R)-2,3-Dihydroxy-3-methylbutanoate + NADP+ <=> 3-Hydroxy-3-methyl-2-oxobutanoic acid + NADPH + H+ (R04440, EC 1.1.1.86). Catalysed by ketol-acid reductoisomerase: Cpha266_0851.
* Alternative to steps 2-3: (S)-2-Acetolactate => (R)-2,3-Dihydroxy-3-methylbutanoate. (R)-2,3-Dihydroxy-3-methylbutanoate + NADP+ <=> (S)-2-Acetolactate + NADPH + H+ (R04439, EC 1.1.1.86). Catalysed by ketol-acid reductoisomerase: Cpha266_0851.
Step 4: (R)-2,3-Dihydroxy-3-methylbutanoate => 3-Methyl-2-oxobutanoic acid. (R)-2,3-Dihydroxy-3-methylbutanoate <=> 3-Methyl-2-oxobutanoic acid + H2O (R04441, EC 4.2.1.9). Catalysed by dihydroxy-acid dehydratase: Cpha266_0854.
Step 5: 3-Methyl-2-oxobutanoic acid <=> L-Valine. L-Valine + 2-Oxoglutarate <=> 3-Methyl-2-oxobutanoic acid + L-Glutamate (R01214, EC 2.6.1.42). Catalysed by branched-chain amino acid aminotransferase: Cpha266_0588.
Step 6: New starting compound: 2-Oxobutanoate => (S)-2-Aceto-2-hydroxybutanoate. Pyruvate + 2-Oxobutanoate <=> (S)-2-Aceto-2-hydroxybutanoate + CO2 (R08648, EC 2.2.1.6). Catalysed by acetolactate synthase I/II/III large subunit: Cpha266_0853; acetolactate synthase I/III small subunit: Cpha266_0852.
Step 7: (S)-2-Aceto-2-hydroxybutanoate <=> (R)-3-Hydroxy-3-methyl-2-oxopentanoate (R05069, EC 1.1.1.86). Catalysed by ketol-acid reductoisomerase: Cpha266_0851.
Step 8: (R)-3-Hydroxy-3-methyl-2-oxopentanoate => (R)-2,3-Dihydroxy-3-methylpentanoate. (R)-2,3-Dihydroxy-3-methylpentanoate + NADP+ <=> (R)-3-Hydroxy-3-methyl-2-oxopentanoate + NADPH + H+ (R05068, EC 1.1.1.86). Catalysed by ketol-acid reductoisomerase: Cpha266_0851.
Step 9: (R)-2,3-Dihydroxy-3-methylpentanoate => (S)-3-Methyl-2-oxopentanoic acid. (R)-2,3-Dihydroxy-3-methylpentanoate <=> (S)-3-Methyl-2-oxopentanoic acid + H2O (R05070, EC 4.2.1.9). Catalysed by dihydroxy-acid dehydratase: Cpha266_0854.
Step 10: (S)-3-Methyl-2-oxopentanoic acid <=> L-Isoleucine. L-Isoleucine + 2-Oxoglutarate <=> (S)-3-Methyl-2-oxopentanoic acid + L-Glutamate (R02199, EC 2.6.1.42). Catalysed by branched-chain amino acid aminotransferase: Cpha266_0588.

Reaction sequence 2:
Step 1: Oxaloacetate + Acetyl-CoA => Citrate. Citrate + CoA <=> Acetyl-CoA + H2O + Oxaloacetate (R00351, EC 2.3.3.1). Catalysed by citrate synthase: Cpha266_2083.
Step 2: Citrate => Isocitrate. Citrate <=> cis-Aconitate + H2O (R01325, EC 4.2.1.3). Catalysed by aconitate hydratase 2 / 2-methylisocitrate dehydratase: Cpha266_0803; aconitate hydratase A / 2-methylisocitrate dehydratase: Cpha266_0106. Then: Isocitrate <=> cis-Aconitate + H2O (R01900, EC 4.2.1.3). Catalysed by aconitate hydratase 2 / 2-methylisocitrate dehydratase: Cpha266_0803; aconitate hydratase A / 2-methylisocitrate dehydratase: Cpha266_0106. Alternatively: Citrate <=> Isocitrate (R01324, EC 4.2.1.3). Catalysed by aconitate hydratase 2 / 2-methylisocitrate dehydratase: Cpha266_0803; aconitate hydratase A / 2-methylisocitrate dehydratase: Cpha266_0106.
Step 3: Isocitrate => 2-Oxoglutarate. Isocitrate + NADP+ <=> Oxalosuccinate + NADPH + H+ (R01899, EC 1.1.1.42). Catalysed by isocitrate dehydrogenase: Cpha266_0680. Then: Oxalosuccinate <=> 2-Oxoglutarate + CO2 (R00268, EC 1.1.1.42). Catalysed by isocitrate dehydrogenase: Cpha266_0680. Alternatively: Isocitrate + NADP+ <=> 2-Oxoglutarate + CO2 + NADPH + H+ (R00267, EC 1.1.1.42). Catalysed by isocitrate dehydrogenase: Cpha266_0680.

Reaction sequence 3:
Step 1: L-Glutamate => N-Acetyl-L-glutamate. Acetyl-CoA + L-Glutamate <=> CoA + N-Acetyl-L-glutamate (R00259, EC 2.3.1.1). Catalysed by amino-acid N-acetyltransferase: Cpha266_2444; glutamate N-acetyltransferase / amino-acid N-acetyltransferase: Cpha266_1321.
Step 2: N-Acetyl-L-glutamate => N-Acetyl-L-glutamate 5-phosphate. ATP + N-Acetyl-L-glutamate <=> ADP + N-Acetyl-L-glutamate 5-phosphate (R02649, EC 2.7.2.8). Catalysed by acetylglutamate kinase: Cpha266_1322.
Step 3: N-Acetyl-L-glutamate 5-phosphate => N-Acetyl-L-glutamate 5-semialdehyde. N-Acetyl-L-glutamate 5-semialdehyde + Orthophosphate + NADP+ <=> N-Acetyl-L-glutamate 5-phosphate + NADPH + H+ (R03443, EC 1.2.1.38). Catalysed by N-acetyl-gamma-glutamyl-phosphate reductase: Cpha266_1320.
Step 4: N-Acetyl-L-glutamate 5-semialdehyde => N-Acetylornithine. N-Acetylornithine + 2-Oxoglutarate <=> N-Acetyl-L-glutamate 5-semialdehyde + L-Glutamate (R02283, EC 2.6.1.11). Catalysed by acetylornithine/N-succinyldiaminopimelate aminotransferase: Cpha266_0609.
Step 5: N-Acetylornithine => L-Ornithine. N-Acetylornithine + L-Glutamate <=> L-Ornithine + N-Acetyl-L-glutamate (R02282, EC 2.3.1.35). Catalysed by glutamate N-acetyltransferase / amino-acid N-acetyltransferase: Cpha266_1321.

Reaction sequence 4:
Step 1: 3-Methyl-2-oxobutanoic acid + Acetyl-CoA => alpha-Isopropylmalate. alpha-Isopropylmalate + CoA <=> Acetyl-CoA + 3-Methyl-2-oxobutanoic acid + H2O (R01213, EC 2.3.3.13). Catalysed by 2-isopropylmalate synthase: Cpha266_0846, Cpha266_0849, Cpha266_2478.
Step 2: alpha-Isopropylmalate => (2R,3S)-3-Isopropylmalate. alpha-Isopropylmalate <=> 2-Isopropylmaleate + H2O (R03968, EC 4.2.1.33). Catalysed by 3-isopropylmalate/(R)-2-methylmalate dehydratase large subunit: Cpha266_0848; 3-isopropylmalate/(R)-2-methylmalate dehydratase small subunit: Cpha266_0847. Then: (2R,3S)-3-Isopropylmalate <=> 2-Isopropylmaleate + H2O (R04001, EC 4.2.1.33). Catalysed by 3-isopropylmalate/(R)-2-methylmalate dehydratase large subunit: Cpha266_0848; 3-isopropylmalate/(R)-2-methylmalate dehydratase small subunit: Cpha266_0847.
Step 3: (2R,3S)-3-Isopropylmalate => 4-Methyl-2-oxopentanoate. (2R,3S)-3-Isopropylmalate + NAD+ <=> (2S)-2-Isopropyl-3-oxosuccinate + NADH + H+ (R04426, EC 1.1.1.85). Catalysed by 3-isopropylmalate dehydrogenase: Cpha266_0850. Then: 4-Methyl-2-oxopentanoate + CO2 <=> (2S)-2-Isopropyl-3-oxosuccinate (R01652). Non-enzymatic.

Reaction sequence 5 (genes listed for only part of it):
Step 1: Pyruvate + Thiamin diphosphate => 2-(alpha-Hydroxyethyl)thiamine diphosphate. Pyruvate + Thiamin diphosphate <=> 2-(alpha-Hydroxyethyl)thiamine diphosphate + CO2 (R00014, EC 2.2.1.6). Catalysed by acetolactate synthase I/II/III large subunit: Cpha266_0853; acetolactate synthase I/III small subunit: Cpha266_0852.
Step 2: 2-(alpha-Hydroxyethyl)thiamine diphosphate + Enzyme N6-(lipoyl)lysine => [Dihydrolipoyllysine-residue acetyltransferase] S-acetyldihydrolipoyllysine + Thiamin diphosphate. Reaction R03270. No gene is listed for this step.
Step 3: [Dihydrolipoyllysine-residue acetyltransferase] S-acetyldihydrolipoyllysine => Acetyl-CoA + Enzyme N6-(dihydrolipoyl)lysine. Reaction R02569. No gene is listed for this step.
* Alternative to steps 1-3: Pyruvate => Acetyl-CoA. Pyruvate + CoA + NAD+ <=> Acetyl-CoA + CO2 + NADH + H+ (R00209, EC 1.2.1.104). Catalysed by dihydrolipoyl dehydrogenase: Cpha266_0726, Cpha266_1632. Alternatively: 2 Reduced ferredoxin + Acetyl-CoA + CO2 + 2 H+ <=> 2 Oxidized ferredoxin + Pyruvate + CoA (R01196, EC 1.2.7.1, 1.2.7.11). Catalysed by 2-oxoglutarate/2-oxoacid ferredoxin oxidoreductase subunit alpha: Cpha266_0241; 2-oxoglutarate/2-oxoacid ferredoxin oxidoreductase subunit beta: Cpha266_0240; pyruvate-ferredoxin/flavodoxin oxidoreductase: Cpha266_0571. Alternatively: Pyruvate + CoA + Oxidized flavodoxin <=> Acetyl-CoA + CO2 + Reduced flavodoxin (R10866, EC 1.2.8.1). Catalysed by pyruvate-ferredoxin/flavodoxin oxidoreductase: Cpha266_0571.
Step 4: Enzyme N6-(dihydrolipoyl)lysine => Enzyme N6-(lipoyl)lysine. Enzyme N6-(dihydrolipoyl)lysine + NAD+ <=> Enzyme N6-(lipoyl)lysine + NADH + H+ (R07618, EC 1.8.1.4). Catalysed by dihydrolipoyl dehydrogenase: Cpha266_0726, Cpha266_1632.

Reaction sequence 6 (genes listed for only part of it):
Step 1: Pyruvate => (R)-2-Methylmalate. Reaction R07399. No gene is listed for this step.
Step 2: (R)-2-Methylmalate => 2-Methylmaleate. (R)-2-Methylmalate <=> 2-Methylmaleate + H2O (R03896, EC 4.2.1.35). Catalysed by 3-isopropylmalate/(R)-2-methylmalate dehydratase large subunit: Cpha266_0848; 3-isopropylmalate/(R)-2-methylmalate dehydratase small subunit: Cpha266_0847.
Step 3: 2-Methylmaleate => D-erythro-3-Methylmalate. 2-Methylmaleate + H2O <=> D-erythro-3-Methylmalate (R03898, EC 4.2.1.35). Catalysed by 3-isopropylmalate/(R)-2-methylmalate dehydratase large subunit: Cpha266_0848; 3-isopropylmalate/(R)-2-methylmalate dehydratase small subunit: Cpha266_0847.
Step 4: D-erythro-3-Methylmalate => 2-Oxobutanoate. 2-Oxobutanoate + CO2 + NADH + H+ <=> D-erythro-3-Methylmalate + NAD+ (R00994, EC 1.1.1.85). Catalysed by 3-isopropylmalate dehydrogenase: Cpha266_0850.

Further reactions:
* L-Aspartate => 4-Phospho-L-aspartate. ATP + L-Aspartate <=> ADP + 4-Phospho-L-aspartate (R00480, EC 2.7.2.4). Catalysed by aspartate kinase: Cpha266_2583.
* 4-Phospho-L-aspartate => L-Aspartate 4-semialdehyde. L-Aspartate 4-semialdehyde + Orthophosphate + NADP+ <=> 4-Phospho-L-aspartate + NADPH + H+ (R02291, EC 1.2.1.11). Catalysed by aspartate-semialdehyde dehydrogenase: Cpha266_2287.
* Links 2-Oxoglutarate + L-Phenylalanine and L-Glutamate + Phenylpyruvate. L-Phenylalanine + 2-Oxoglutarate <=> Phenylpyruvate + L-Glutamate (R00694, EC 2.6.1.1). Catalysed by aspartate aminotransferase: Cpha266_1014.
* Links 2-Oxoglutarate + L-Tyrosine and L-Glutamate + 3-(4-Hydroxyphenyl)pyruvate. L-Tyrosine + 2-Oxoglutarate <=> 3-(4-Hydroxyphenyl)pyruvate + L-Glutamate (R00734, EC 2.6.1.1). Catalysed by aspartate aminotransferase: Cpha266_1014.
* 2-Oxoglutarate => Succinyl-CoA. 2 Reduced ferredoxin + Succinyl-CoA + CO2 + 2 H+ <=> 2 Oxidized ferredoxin + 2-Oxoglutarate + CoA (R01197, EC 1.2.7.11, 1.2.7.3). Catalysed by 2-oxoglutarate/2-oxoacid ferredoxin oxidoreductase subunit alpha: Cpha266_0241; 2-oxoglutarate/2-oxoacid ferredoxin oxidoreductase subunit beta: Cpha266_0240.
* 2-Oxoglutarate => Succinyl-CoA. 2-Oxoglutarate + CoA + NAD+ <=> Succinyl-CoA + CO2 + NADH + H+ (R08549, EC 1.2.1.105). Catalysed by dihydrolipoyl dehydrogenase: Cpha266_0726, Cpha266_1632.
* 2-Oxoadipate => Glutaryl-CoA. 2-Oxoadipate + CoA + NAD+ <=> Glutaryl-CoA + CO2 + NADH + H+ (R01933, EC 1.2.1.-). Catalysed by dihydrolipoyl dehydrogenase: Cpha266_0726, Cpha266_1632.
* 3-Methyl-2-oxobutanoic acid => 2-Methylpropanoyl-CoA. 3-Methyl-2-oxobutanoic acid + CoA + NAD+ <=> 2-Methylpropanoyl-CoA + CO2 + NADH + H+ (R01210, EC 1.2.1.25). Catalysed by dihydrolipoyl dehydrogenase: Cpha266_0726, Cpha266_1632.
* 2-Oxobutanoate <=> (S)-2-Aminobutanoate. (S)-2-Aminobutanoate + 2-Oxoglutarate <=> 2-Oxobutanoate + L-Glutamate (R10991, EC 2.6.1.42). Catalysed by branched-chain amino acid aminotransferase: Cpha266_0588.
* (S)-3-Methyl-2-oxopentanoic acid => (S)-2-Methylbutanoyl-CoA. (S)-3-Methyl-2-oxopentanoic acid + CoA + NAD+ <=> (S)-2-Methylbutanoyl-CoA + CO2 + NADH + H+ (R03171, EC 1.2.1.25). Catalysed by dihydrolipoyl dehydrogenase: Cpha266_0726, Cpha266_1632.
* Oxaloacetate <=> L-Aspartate. L-Aspartate + 2-Oxoglutarate <=> Oxaloacetate + L-Glutamate (R00355, EC 2.6.1.1). Catalysed by aspartate aminotransferase: Cpha266_1014.
* alpha-Isopropylmalate => (2R,3S)-3-Isopropylmalate. (2R,3S)-3-Isopropylmalate <=> alpha-Isopropylmalate (R10170, EC 4.2.1.33). Catalysed by 3-isopropylmalate/(R)-2-methylmalate dehydratase large subunit: Cpha266_0848; 3-isopropylmalate/(R)-2-methylmalate dehydratase small subunit: Cpha266_0847.
* (2R,3S)-3-Isopropylmalate => 4-Methyl-2-oxopentanoate. (2R,3S)-3-Isopropylmalate + NAD+ <=> 4-Methyl-2-oxopentanoate + CO2 + NADH + H+ (R10052, EC 1.1.1.85). Catalysed by 3-isopropylmalate dehydrogenase: Cpha266_0850.
* 4-Methyl-2-oxopentanoate <=> L-Leucine. L-Leucine + 2-Oxoglutarate <=> 4-Methyl-2-oxopentanoate + L-Glutamate (R01090, EC 2.6.1.42). Catalysed by branched-chain amino acid aminotransferase: Cpha266_0588.
* 4-Methyl-2-oxopentanoate => 3-Methylbutanoyl-CoA. 4-Methyl-2-oxopentanoate + CoA + NAD+ <=> 3-Methylbutanoyl-CoA + CO2 + NADH + H+ (R01651, EC 1.2.1.25). Catalysed by dihydrolipoyl dehydrogenase: Cpha266_0726, Cpha266_1632.
* 2-(2'-Methylthio)ethylmalic acid <=> 3-(2'-Methylthio)ethylmalic acid (R08620, EC 4.2.1.170). Catalysed by 3-isopropylmalate/(R)-2-methylmalate dehydratase large subunit: Cpha266_0848.
* Links 2-Oxo-5-methylthiopentanoic acid and Homomethionine. 2-Oxo-5-methylthiopentanoic acid + L-Amino acid <=> Homomethionine + 2-Oxo acid (R08622, EC 2.6.1.-). Catalysed by branched-chain amino acid aminotransferase: Cpha266_0588.
* 2-(3'-Methylthio)propylmalic acid <=> 3-(3'-Methylthio)propylmalic acid (R08624, EC 4.2.1.170). Catalysed by 3-isopropylmalate/(R)-2-methylmalate dehydratase large subunit: Cpha266_0848.
* Links 2-Oxo-6-methylthiohexanoic acid and Dihomomethionine. 2-Oxo-6-methylthiohexanoic acid + L-Amino acid <=> Dihomomethionine + 2-Oxo acid (R08626, EC 2.6.1.-). Catalysed by branched-chain amino acid aminotransferase: Cpha266_0588.
* 2-(4'-Methylthio)butylmalic acid <=> 3-(4'-Methylthio)butylmalic acid (R08628, EC 4.2.1.170). Catalysed by 3-isopropylmalate/(R)-2-methylmalate dehydratase large subunit: Cpha266_0848.
* 2-(5'-Methylthio)pentylmalic acid <=> 3-(5'-Methylthio)pentylmalic acid (R08634, EC 4.2.1.170). Catalysed by 3-isopropylmalate/(R)-2-methylmalate dehydratase large subunit: Cpha266_0848.
* 2-(6'-Methylthio)hexylmalic acid <=> 3-(6'-Methylthio)hexylmalic acid (R08641, EC 4.2.1.170). Catalysed by 3-isopropylmalate/(R)-2-methylmalate dehydratase large subunit: Cpha266_0848.
* 2-(7'-Methylthio)heptylmalic acid <=> 3-(7'-Methylthio)heptylmalic acid (R08645, EC 4.2.1.170). Catalysed by 3-isopropylmalate/(R)-2-methylmalate dehydratase large subunit: Cpha266_0848.

This pathway is 2-Oxocarboxylic acid metabolism - Chlorobium phaeobacteroides DSM 266.
KEGG pathway cph01210
Class: Pathway map

2-Oxocarboxylic acids, also called 2-oxo acids and alpha-keto acids, are the most elementary set of metabolites that includes pyruvate (2-oxopropanoate), 2-oxobutanoate, oxaloacetate (2-oxosuccinate) and 2-oxoglutarate. This diagram illustrates the architecture of chain extension and modification reaction modules for 2-oxocarboxylic acids. The chain extension module RM001 is a tricarboxylic pathway where acetyl-CoA derived carbon is used to extend the chain length by one. The chain modification modules RM002 (including RM032) and RM033, together with a reductive amination step (RC00006 or RC00036), generate basic and branched-chain amino acids, respectively. The modification module RM030 is used in the biosynthesis of glucosinolates, a class of plant secondary metabolites, for conversion to oxime followed by addition of thio-glucose moiety. Furthermore, the chain extension from 2-oxoadipate to 2-oxosuberate is followed by coenzyme B biosynthesis in methonogenic archaea.

Modules complete in this genome:
* Valine/isoleucine biosynthesis, pyruvate => valine / 2-oxobutanoate => isoleucine (M00019)
* Ornithine biosynthesis, glutamate => ornithine (M00028)
* Citrate cycle, first carbon oxidation, oxaloacetate => 2-oxoglutarate (M00010)
* Citrate cycle, second carbon oxidation, 2-oxoglutarate => oxaloacetate (M00011)
* Leucine biosynthesis, 2-oxoisovalerate => 2-oxoisocaproate (M00432)
* Pyruvate oxidation, pyruvate => acetyl-CoA (M00307)
